Alanine and aspartate metabolism in Blautia nov ERR1022294
Subsystem of AGORA2 Blautia nov ERR1022294, a genome-scale metabolic model of Blautia nov ERR1022294, version 2.01. It holds 8 reactions and 10 genes.

1. Alanine Racemase (ALAR), EC 5.1.1.1
   L-alanine <=> D-alanine  (cytosol)
   Genes: ERR1022294.contigs.RAST.CDS.1641
   Rhea 20252; KEGG R00401; MetaNetX MNXR95693

2. D-alanine--D-alanine ligase (EC 6.3.2.4) (ALAALA)
   2 D-alanine + ATP => ADP + D-Alanyl-D-alanine + H+ + phosphate  (cytosol)
   MetaNetX MNXR614

3. Argininosuccinate Synthase (ARGSS), EC 6.3.4.5
   L-aspartate + ATP + L-citrulline => AMP + N(omega)-(L-Arginino)succinate + H+ + Diphosphate  (cytosol)
   Genes: ERR1022294.contigs.RAST.CDS.2819
   Rhea 10935; KEGG R01954; MetaNetX MNXR95949

4. Argininosuccinate Lyase (ARGSL), EC 4.3.2.1
   N(omega)-(L-Arginino)succinate <=> L-arginine + Fumarate  (cytosol)
   Genes: ERR1022294.contigs.RAST.CDS.1563
   Rhea 24023; KEGG R01086; MetaNetX MNXR95948

5. Asparagine Synthase (Glutamine-Hydrolysing) (ASNS1), EC 6.3.5.4
   L-aspartate + ATP + L-glutamine + H2O => AMP + L-asparagine + L-glutamate + H+ + Diphosphate  (cytosol)
   Genes: ERR1022294.contigs.RAST.CDS.2746
   Rhea 12231; KEGG R00578; MetaNetX MNXR96059

6. Aspartate Transaminase (ASPTA), EC 2.6.1.1
   2-Oxoglutarate + L-aspartate <=> L-glutamate + Oxaloacetate  (cytosol)
   Genes: ERR1022294.contigs.RAST.CDS.738 or ERR1022294.contigs.RAST.CDS.3084 or ERR1022294.contigs.RAST.CDS.158 or ERR1022294.contigs.RAST.CDS.1630
   Rhea 21827; KEGG R00355; MetaNetX MNXR96079

7. asparagine synthetase (ASNS2), EC 6.3.1.1
   L-aspartate + ATP + Ammonium => AMP + L-asparagine + H+ + Diphosphate  (cytosol)
   Genes: ERR1022294.contigs.RAST.CDS.3493
   MetaNetX MNXR81756

8. L-aspartase (ASPT), EC 4.3.1.1
   L-aspartate => Fumarate + Ammonium  (cytosol)
   Genes: ERR1022294.contigs.RAST.CDS.535
   Rhea 16604; KEGG R00490; MetaNetX MNXR96099

Genes: ERR1022294.contigs.RAST.CDS.1641, ERR1022294.contigs.RAST.CDS.1563, ERR1022294.contigs.RAST.CDS.2819, ERR1022294.contigs.RAST.CDS.2746, ERR1022294.contigs.RAST.CDS.3493, ERR1022294.contigs.RAST.CDS.535, ERR1022294.contigs.RAST.CDS.738, ERR1022294.contigs.RAST.CDS.3084, ERR1022294.contigs.RAST.CDS.158, ERR1022294.contigs.RAST.CDS.1630